Organism: Homo sapiens
Category: Metabolic

## Summary
A triglyceride (TG, triacylglycerol, TAG, or triacylglyceride) is an ester derived from glycerol and three fatty acids. Triglycerides are the main constituents of body fat in humans and other animals, as well as vegetable fat. They are also present in the blood to enable the bidirectional transference of adipose fat and blood glucose from the liver, and are a major component of human skin oils. (Wikipedia) De novo biosynthesis of triglycerides is also known as the phosphatidic acid pathway, and it is mainly associated with the liver and adipose tissue. All membrane-localized enzymes are coloured dark green in the image. First, dihydroxyacetone phosphate (or glycerone phosphate) from glycolysis is used by the cytosolic enzyme glycerol-3-phosphate dehydrogenase [NAD(+)] to synthesize sn-glycerol 3-phosphate. Second, the mitochondrial outer membrane enzyme glycerol-3-phosphate acyltransferase esterifies an acyl-group to the sn-1 position of sn-glycerol 3-phosphate to form 1-acyl-sn-glycerol 3-phosphate (lysophosphatidic acid or LPA). The next three steps are localized to the endoplasmic reticulum membrane. The enzyme 1-acyl-sn-glycerol-3-phosphate acyltransferase converts LPA into phosphatidic acid (1,2-diacyl-sn-glycerol 3-phosphate) by esterifying an acyl-group to the sn-2 position of the glycerol backbone. Next, magnesium-dependent phosphatidate phosphatase catalyzes the conversion of phosphatidic acid into diacylglycerol. Last, the enzyme diacylglycerol O-acyltransferase synthesizes triacylglycerol from diacylglycerol and a fatty acyl-CoA.

## Proteins
Glycerol-3-phosphate acyltransferase 1, mitochondrial (GPAM, Q9HCL2); Glycerol-3-phosphate dehydrogenase [NAD(+)], cytoplasmic (GPD1, P21695); 1-acyl-sn-glycerol-3-phosphate acyltransferase alpha (AGPAT1, Q99943); Diacylglycerol O-acyltransferase 1 (DGAT1, O75907); Phosphatidate phosphatase LPIN1 (LPIN1, Q14693)

## Metabolites
Coenzyme A; DG(18:1(11Z)/18:0/0:0); Dihydroxyacetone phosphate; Glycerol 3-phosphate; Hydrogen Ion; LPA(18:1(11Z)/0:0); NAD; NADH; Nervonoyl-CoA; PA(18:1(11Z)/18:0); Phosphate; Stearoyl-CoA; TG(18:1(11Z)/18:0/24:1(15Z)); Water; cis-Vaccenoyl-CoA

## Steps
1. NADH + Dihydroxyacetone phosphate + Hydrogen Ion => NAD + Glycerol 3-phosphate; catalysed by Glycerol-3-phosphate dehydrogenase [NAD(+)], cytoplasmic (GPD1)
2. Glycerol 3-phosphate + cis-Vaccenoyl-CoA => Coenzyme A + LPA(18:1(11Z)/0:0); catalysed by Glycerol-3-phosphate acyltransferase 1, mitochondrial (GPAM)
3. Stearoyl-CoA + LPA(18:1(11Z)/0:0) => Coenzyme A + PA(18:1(11Z)/18:0); catalysed by 1-acyl-sn-glycerol-3-phosphate acyltransferase alpha (AGPAT1)
4. Water + PA(18:1(11Z)/18:0) => DG(18:1(11Z)/18:0/0:0) + Phosphate; catalysed by Phosphatidate phosphatase LPIN1 (LPIN1)
5. Nervonoyl-CoA + DG(18:1(11Z)/18:0/0:0) => Coenzyme A + TG(18:1(11Z)/18:0/24:1(15Z)); catalysed by Diacylglycerol O-acyltransferase 1 (DGAT1)

## Linked pathways
Glycolysis via Dihydroxyacetone phosphate

## References
PMID 18238778, PMID 21873652, PMID 16214399, PMID 8944226, PMID 24549054, PMID 7772607, PMID 14702039, PMID 17974005

Pathway: De Novo Triacylglycerol Biosynthesis TG(18:1(11Z)/18:0/24:1(15Z)) (SMP0021714, PW022589)